Fructose and mannose metabolism - Mycobacterium tuberculosis CDC1551
KEGG pathway mtc00051
Organism: Mycobacterium tuberculosis CDC1551 (Prokaryotes > Bacteria > Actinomycetota > Mycobacterium)
The steps and any description are KEGG's general ones. This genome's genes are matched to them by orthology.
Class: Metabolism > Carbohydrate metabolism

GDP-Man biosynthesis, Fru-6P => GDP-Man (module M01000, complete in this genome)
1. D-Fructose 6-phosphate <=> D-Mannose 6-phosphate. D-Mannose 6-phosphate <=> D-Fructose 6-phosphate (R00772, EC 5.3.1.8). Catalysed by mannose-6-phosphate isomerase: manA (MT3353).
2. D-Mannose 6-phosphate <=> D-Mannose 1-phosphate (R01818, EC 5.4.2.8). Catalysed by phosphomannomutase: manB-1 (MT3355), manB-2 (MT3407).
3. D-Mannose 1-phosphate => GDP-mannose. GTP + D-Mannose 1-phosphate <=> Diphosphate + GDP-mannose (R00885, EC 2.7.7.13). Catalysed by mannose-1-phosphate guanylyltransferase: mpg1 (MT3364).

GDP-D-Rha biosynthesis, GDP-Man => GDP-D-Rha (module M01018, complete in this genome)
1. GDP-mannose => GDP-4-dehydro-6-deoxy-D-mannose. GDP-mannose <=> GDP-4-dehydro-6-deoxy-D-mannose + H2O (R00888, EC 4.2.1.47). Catalysed by GDPmannose 4,6-dehydratase: gmd (MT1561).
2. GDP-4-dehydro-6-deoxy-D-mannose <=> GDP-6-deoxy-D-mannose. GDP-6-deoxy-D-mannose + NAD+ <=> GDP-4-dehydro-6-deoxy-D-mannose + NADH + H+ (R03397, EC 1.1.1.281). Catalysed by GDP-4-dehydro-6-deoxy-D-mannose reductase: MT0121. Alternatively: GDP-6-deoxy-D-mannose + NADP+ <=> GDP-4-dehydro-6-deoxy-D-mannose + NADPH + H+ (R03399, EC 1.1.1.281). Catalysed by GDP-4-dehydro-6-deoxy-D-mannose reductase: MT0121.

Further reactions
GDP-4-dehydro-6-deoxy-D-mannose => GDP-L-fucose. GDP-L-fucose + NADP+ <=> GDP-4-dehydro-6-deoxy-D-mannose + NADPH + H+ (R05692, EC 1.1.1.271). Catalysed by GDP-L-fucose synthase: wcaG (MT1562).
D-Fructose 6-phosphate => D-Fructose 1,6-bisphosphate. ATP + D-Fructose 6-phosphate <=> ADP + D-Fructose 1,6-bisphosphate (R00756, EC 2.7.1.11). Catalysed by 6-phosphofructokinase 2: MT2088; ATP-dependent phosphofructokinase / diphosphate-dependent phosphofructokinase: pfkA (MT3090).
D-Fructose 1,6-bisphosphate => D-Fructose 6-phosphate. D-Fructose 1,6-bisphosphate + H2O <=> D-Fructose 6-phosphate + Orthophosphate (R00762, EC 3.1.3.11). Catalysed by fructose-1,6-bisphosphatase II: glpX (MT1131).
D-Fructose 6-phosphate <=> D-Fructose 1,6-bisphosphate. Diphosphate + D-Fructose 6-phosphate <=> Orthophosphate + D-Fructose 1,6-bisphosphate (R00764, EC 2.7.1.90). Catalysed by ATP-dependent phosphofructokinase / diphosphate-dependent phosphofructokinase: pfkA.
D-Fructose 1,6-bisphosphate <=> D-Glyceraldehyde 3-phosphate. D-Fructose 1,6-bisphosphate <=> Glycerone phosphate + D-Glyceraldehyde 3-phosphate (R01068, EC 4.1.2.13). Catalysed by fructose-bisphosphate aldolase, class II: fba (MT0379).
D-Glyceraldehyde 3-phosphate <=> Glycerone phosphate (R01015, EC 5.3.1.1). Catalysed by triosephosphate isomerase (TIM): tpi (MT1482).
D-Fructose 1-phosphate <=> Glycerone phosphate + D-Glyceraldehyde (R02568, EC 4.1.2.13). Catalysed by fructose-bisphosphate aldolase, class II: fba.
L-Fuculose 1-phosphate => (S)-Lactaldehyde + Glycerone phosphate. L-Fuculose 1-phosphate <=> Glycerone phosphate + (S)-Lactaldehyde (R02262, EC 4.1.2.17). Catalysed by L-fuculose-phosphate aldolase: MT0752.
D-Allose 6-phosphate <=> D-Allulose 6-phosphate (R09030, EC 5.3.1.6). Catalysed by ribose 5-phosphate isomerase B: MT2540.

Modules complete in this genome
GDP-L-Fuc biosynthesis, GDP-Man => GDP-L-Fuc (M01016)
GDP-Man biosynthesis, Fru-6P => GDP-Man (M01000)
GDP-D-Rha biosynthesis, GDP-Man => GDP-D-Rha (M01018)
